Lysine metabolism in Escherichia coli P0299438 10
Subsystem of AGORA2 Escherichia coli P0299438 10, a genome-scale metabolic model of Escherichia coli P0299438 10, version 2.01. It holds 15 reactions and 13 genes.

1. 4-hydroxy-tetrahydrodipicolinate synthase (4HTHDS)
   L-Aspartate 4-semialdehyde + Pyruvate <-> 4-hydroxy-tetrahydrodipicolinate + H2O + H+  (cytosol)
   Genes: 1116045.3.2755.peg or 1116045.3.4614.peg

2. 4-hydroxy-tetrahydrodipicolinate reductase (4HTHDR)
   4-hydroxy-tetrahydrodipicolinate + H+ + NADH <-> H2O + NAD+ + 2,3,4,5-Tetrahydrodipicolinate  (cytosol)
   Genes: 1116045.3.14.peg

3. tetrahydrodipicolinate succinylase (THDPS), EC 2.3.1.117
   H2O + Succinyl-CoA + 2,3,4,5-Tetrahydrodipicolinate -> CoA + N-Succinyl-2-L-amino-6-oxoheptanedioate  (cytosol)
   Genes: 1116045.3.148.peg

4. succinyldiaminopimelate transaminase (SDPTA), EC 2.6.1.17
   2-Oxoglutarate + N-Succinyl-LL-2,6-diaminoheptanedioate <-> L-glutamate + N-Succinyl-2-L-amino-6-oxoheptanedioate  (cytosol)
   Genes: 1116045.3.3688_8.peg

5. 5-aminopentanoate:2-oxoglutarate aminotransferase (APTNAT), EC 2.6.1.48
   5-Aminopentanoate + 2-Oxoglutarate <-> L-glutamate + 5-Oxopentanoate  (cytosol)

6. glutarate-semialdehyde:NAD+ oxidoreductase (OXPTNDH), EC 1.2.1.20
   H2O + NAD+ + 5-Oxopentanoate <-> Glutarate + 2 H+ + NADH  (cytosol)

7. glutaryl-CoA synthetase (GLCOAS), EC 6.2.1.6
   ATP + CoA + Glutarate -> ADP + glutaryl-CoA(5-) + phosphate  (cytosol)

8. N-acetyl-L,L-diaminopimelate deacetylase (DAPDA), EC 3.5.1.47
   H2O + N6-Acetyl-LL-2,6-diaminoheptanedioate <-> LL-2,6-Diaminoheptanedioate + Acetate  (cytosol)
   Genes: 1116045.3.4182_17.peg

9. diaminopimelate epimerase (DAPE), EC 5.1.1.7
   LL-2,6-Diaminoheptanedioate <-> meso-2,6-Diaminoheptanedioate  (cytosol)
   Genes: ECP029943810_RS21010

10. diaminopimelate decarboxylase (DAPDC), EC 4.1.1.20
   meso-2,6-Diaminoheptanedioate + H+ -> CO2 + L-lysine  (cytosol)
   Genes: 1116045.3.2429_21.peg or 1116045.3.4198_22.peg

11. Lysine 2,3-aminomutase (EC 5.4.3.2) (LYSAM)
   L-lysine <-> (3S)-3,6-Diaminohexanoate  (cytosol)
   Genes: ECP029943810_RS23005

12. lysine decarboxylase (LYSDC), EC 4.1.1.18
   H+ + L-lysine -> 1,5-Diaminopentane + CO2  (cytosol)
   Genes: ECP029943810_RS22795 or ECP029943810_RS00845

13. Cadaverine aminotranferase (DAPAT)
   1,5-Diaminopentane + 2-Oxoglutarate -> L-glutamate + H2O + H+ + Piperideine  (cytosol)

14. Piperideine dehydrogenase (PPRDNDH), EC 1.5.1
   2 H2O + NAD+ + Piperideine -> 5-Aminopentanoate + H+ + NADH  (cytosol)

15. succinyl-diaminopimelate desuccinylase (SDPDS), EC 3.5.1.18
   H2O + N-Succinyl-LL-2,6-diaminoheptanedioate -> LL-2,6-Diaminoheptanedioate + Succinate  (cytosol)
   Genes: 1116045.3.2748.peg